A KEGG organism pathway
Organism: Sphingomonas sp. NIC1 (Prokaryotes > Bacteria > Alphaproteobacteria > Sphingomonas)
Projected from a reference pathway through KEGG orthologs, so not all of it need apply to this organism.

## Reactions
Propenoyl-CoA <=> 3-Hydroxypropionyl-CoA. 3-Hydroxypropionyl-CoA <=> Propenoyl-CoA + H2O (R03045, EC 4.2.1.17). Catalysed by enoyl-CoA hydratase: A7E77_03930.
3-Oxopropanoate => Acetyl-CoA. 3-Oxopropanoate + CoA + NAD+ <=> Acetyl-CoA + CO2 + NADH + H+ (R00705, EC 1.2.1.18, 1.2.1.27). Catalysed by malonate-semialdehyde dehydrogenase (acetylating) / methylmalonate-semialdehyde dehydrogenase: A7E77_04990.
3-Oxopropanoate => Acetyl-CoA. 3-Oxopropanoate + CoA + NADP+ <=> Acetyl-CoA + CO2 + NADPH + H+ (R00706, EC 1.2.1.18). Catalysed by malonate-semialdehyde dehydrogenase (acetylating) / methylmalonate-semialdehyde dehydrogenase: A7E77_04990.
beta-Alanine => Pantothenate. ATP + (R)-Pantoate + beta-Alanine <=> AMP + Diphosphate + Pantothenate (R02473, EC 6.3.2.1). Catalysed by pantoate--beta-alanine ligase: A7E77_08565.
3-Aminopropanal => beta-Alanine. 3-Aminopropanal + NAD+ + H2O <=> beta-Alanine + NADH + H+ (R00904, EC 1.2.1.3). Catalysed by aldehyde dehydrogenase (NAD+): A7E77_11225.
4-Aminobutyraldehyde => 4-Aminobutanoate. 4-Aminobutyraldehyde + NAD+ + H2O <=> 4-Aminobutanoate + NADH + H+ (R02549, EC 1.2.1.3). Catalysed by aldehyde dehydrogenase (NAD+): A7E77_11225.

Name of this pathway: beta-Alanine metabolism - Sphingomonas sp. NIC1
KEGG pathway snj00410
Class: Metabolism > Metabolism of other amino acids
